Phosphatidylcholine Biosynthesis PC(20:4(8Z,11Z,14Z,17Z)/16:0) (SMP0014740, PW015611)

Organism: Homo sapiens
Category: Metabolic

Description:
Phosphatidylcholines (PC) are a class of phospholipids that incorporate a phosphocholine headgroup into a diacylglycerol backbone. They are the most abundant phospholipid in eukaryotic cell membranes and has both structural and signalling roles. In eukaryotes, there exist two phosphatidylcholine biosynthesis pathways: the Kennedy pathway and the methylation pathway. The Kennedy pathway begins with the direct phosphorylation of free choline into phosphocholine followed by conversion into CDP-choline and subsequently phosphatidylcholine. It is the major synthesis route in animals. The methylation pathway involves the 3 successive methylations of phosphatidylethanolamine to form phosphatidylcholine. The first reaction of the Kennedy pathway involves the cytosol-localized enzyme choline/ethanolamine kinase catalyzing the conversion of choline into phosphocholine. Second, choline-phosphate cytidylyltransferase, localized to the endoplasmic reticulum membrane, catalyzes the conversion of phosphocholine to CDP-choline. Last, choline/ethanolaminephosphotransferase catalyzes phosphatidylcholine biosynthesis from CDP-choline. It requires either magnesium or manganese ions as cofactors. A parallel Kennedy pathway forms phosphatidylethanolamine from ethanolamine - the only difference being a different enzyme, ethanolamine-phosphate cytidylyltransferase, catalyzing the second step. Phosphatidylethanolamine is also synthesized from phosphatidylserine in the mitochondrial membrane by phosphatidylserine decarboxylase. Phosphatidylethanolamine funnels into the methylation pathway in which phosphatidylethanolamine N-methyltransferase (PEMT) then catalyzes three sequential N-methylation steps to convert phosphatidylethanolamine to phosphatidylcholine. PEMT uses S-adenosyl-L-methionine as a methyl donor.

Reactions and transport:
1. PS(20:4(8Z,11Z,14Z,17Z)/16:0) => PE(20:4(8Z,11Z,14Z,17Z)/16:0) + Carbon dioxide; catalysed by Phosphatidylserine decarboxylase proenzyme (PISD)
2. PE(20:4(8Z,11Z,14Z,17Z)/16:0) + S-Adenosylmethionine => S-Adenosylhomocysteine + PE-NMe(20:4(8Z,11Z,14Z,17Z)/16:0); catalysed by Phosphatidylethanolamine N-methyltransferase (PEMT)
3. PE-NMe(20:4(8Z,11Z,14Z,17Z)/16:0) + S-Adenosylmethionine => S-Adenosylhomocysteine + PE-NMe2(20:4(8Z,11Z,14Z,17Z)/16:0); catalysed by Phosphatidylethanolamine N-methyltransferase (PEMT); EC 2.1.1.71
4. PE-NMe2(20:4(8Z,11Z,14Z,17Z)/16:0) + S-Adenosylmethionine => PC(20:4(8Z,11Z,14Z,17Z)/16:0) + S-Adenosylhomocysteine; catalysed by Phosphatidylethanolamine N-methyltransferase (PEMT); EC 2.1.1.71
5. Ethanolamine + Adenosine triphosphate => Adenosine diphosphate + Hydrogen Ion + O-Phosphoethanolamine; catalysed by Choline kinase alpha (CHKA); EC 2.7.1.82
6. Cytidine triphosphate + O-Phosphoethanolamine => CDP-Ethanolamine + Pyrophosphate; catalysed by Ethanolamine-phosphate cytidylyltransferase (PCYT2); EC 2.7.7.14
7. CDP-Ethanolamine + DG(20:4(8Z,11Z,14Z,17Z)/16:0/0:0) => Cytidine monophosphate + PE(20:4(8Z,11Z,14Z,17Z)/16:0); catalysed by Choline/ethanolaminephosphotransferase 1 (CEPT1)
8. Choline + Adenosine triphosphate => Adenosine diphosphate + Phosphorylcholine; catalysed by Choline kinase alpha (CHKA)
9. Cytidine triphosphate + Phosphorylcholine => CDP-Choline + Pyrophosphate; catalysed by Choline-phosphate cytidylyltransferase A (PCYT1A); EC 2.7.7.15
10. DG(20:4(8Z,11Z,14Z,17Z)/16:0/0:0) + CDP-Choline => Cytidine monophosphate + PC(20:4(8Z,11Z,14Z,17Z)/16:0) + Hydrogen Ion; catalysed by Choline/ethanolaminephosphotransferase 1 (CEPT1)

Proteins:
Phosphatidylethanolamine N-methyltransferase (PEMT, Q9UBM1); Phosphatidylserine decarboxylase proenzyme (PISD, Q9UG56); Ethanolamine-phosphate cytidylyltransferase (PCYT2, Q99447); Choline/ethanolaminephosphotransferase 1 (CEPT1, Q9Y6K0); Choline kinase alpha (CHKA, P35790); Choline-phosphate cytidylyltransferase A (PCYT1A, P49585)

Metabolites:
Adenosine diphosphate; Adenosine triphosphate; CDP-Choline; CDP-Ethanolamine; Carbon dioxide; Choline; Cytidine monophosphate; Cytidine triphosphate; DG(20:4(8Z,11Z,14Z,17Z)/16:0/0:0); Ethanolamine; Hydrogen Ion; O-Phosphoethanolamine; PC(20:4(8Z,11Z,14Z,17Z)/16:0); PE(20:4(8Z,11Z,14Z,17Z)/16:0); PE-NMe(20:4(8Z,11Z,14Z,17Z)/16:0); PE-NMe2(20:4(8Z,11Z,14Z,17Z)/16:0); PS(20:4(8Z,11Z,14Z,17Z)/16:0); Phosphorylcholine; Pyrophosphate; S-Adenosylhomocysteine; S-Adenosylmethionine

References:
PMID 19915674, PMID 22791820, PMID 10893425, PMID 24387990, PMID 24387991, PMID 7918629, PMID 9083101, PMID 14702039